Transport in Thalassolituus oleivorans MIL-1
Subsystem of KBase model GCF_000355675.1, a genome-scale metabolic model of Thalassolituus oleivorans MIL-1. It holds 45 reactions and 29 genes.
The model file names no subsystems; reactions are grouped by the subsystem or pathway that their identifiers have in BiGG, VMH, KEGG or MetaCyc, so a group may be only a fragment of its pathway.

- H+ [extracellular space] + Fumarate [extracellular space] ⇌ H+ [cytosol] + Fumarate [cytosol]. Transport of dicarboxylates, extracellular (EC 2.A.56.-.-), encoded by TOL_RS16515.
- Succinate [extracellular space] + H+ [extracellular space] ⇌ Succinate [cytosol] + H+ [cytosol]. Transport of succinate, extracellular (EC 2.A.56.-.-), encoded by TOL_RS16515.
- H2O [cytosol] + ATP [cytosol] + Pb [cytosol] → ADP [cytosol] + Phosphate [cytosol] + H+ [cytosol] + Pb [extracellular space]. Lead (Pb+2) ABC transporter, encoded by TOL_RS08285 and TOL_RS02735.
- H2O [cytosol] + ATP [cytosol] + L-alanylglycine [extracellular space] → ADP [cytosol] + Phosphate [cytosol] + H+ [cytosol] + L-alanylglycine [cytosol]. oligopeptide-transporting ATPase (EC 3.6.3.23, 3.A.1.5.-), encoded by TOL_RS06775 or TOL_RS08905.
- H2O [cytosol] + ATP [cytosol] + ala-L-Thr-L [extracellular space] → ADP [cytosol] + Phosphate [cytosol] + H+ [cytosol] + ala-L-Thr-L [cytosol]. Dipeptide transport via ABC system (ala-thr) (EC 3.A.1.5.-), encoded by TOL_RS06775 or TOL_RS08905.
- H2O [cytosol] + ATP [cytosol] + ala-L-glu-L [extracellular space] → ADP [cytosol] + Phosphate [cytosol] + H+ [cytosol] + ala-L-glu-L [cytosol]. Dipeptide transport via ABC system (ala-glu) (EC 3.A.1.5.-), encoded by TOL_RS06775 or TOL_RS08905.
- H2O [cytosol] + ATP [cytosol] + Cys-Gly [extracellular space] → ADP [cytosol] + Phosphate [cytosol] + H+ [cytosol] + Cys-Gly [cytosol]. oligopeptide-transporting ATPase (EC 3.6.3.23, 3.A.1.5.-), encoded by TOL_RS06775 or TOL_RS08905.
- NH3 [extracellular space] ⇌ NH3 [cytosol]. Ammonia transport via diffusion, encoded by TOL_RS05795 and TOL_RS17230.
- H2O [cytosol] + ATP [cytosol] + Gly-Met [extracellular space] → ADP [cytosol] + Phosphate [cytosol] + H+ [cytosol] + Gly-Met [cytosol]. oligopeptide-transporting ATPase (EC 3.6.3.23, 3.A.1.5.-), encoded by TOL_RS06775 or TOL_RS08905.
- 0.5 O2 [cytosol] + 2.5 H+ [cytosol] + Ubiquinol-8 [cytosol] → H2O [cytosol] + 2.5 H+ [extracellular space] + Ubiquinone-8 [cytosol]. cytochrome oxidase bo3 (ubiquinol-8: 2.5 protons), encoded by (cydB and TOL_RS16495) or sdhC or (petA and TOL_RS17905 and petA and TOL_RS01950).
- H+ [extracellular space] + Palmitate [extracellular space] ⇌ H+ [cytosol] + Palmitate [cytosol]. Hexadecanoate transport via proton symport, encoded by TOL_RS07820.
- H2O [cytosol] + ATP [cytosol] + ala-L-asp-L [extracellular space] → ADP [cytosol] + Phosphate [cytosol] + H+ [cytosol] + ala-L-asp-L [cytosol]. oligopeptide-transporting ATPase (EC 3.6.3.23, 3.A.1.5.-), encoded by TOL_RS06775 or TOL_RS08905.
- H2O [cytosol] + ATP [cytosol] + Gly-Phe [extracellular space] → ADP [cytosol] + Phosphate [cytosol] + H+ [cytosol] + Gly-Phe [cytosol]. Gly-Phe ABC transporters (EC 3.A.1.5.-), encoded by TOL_RS06775 or TOL_RS08905.
- H2O [cytosol] + ATP [cytosol] + Gly-Cys [extracellular space] → ADP [cytosol] + Phosphate [cytosol] + H+ [cytosol] + Gly-Cys [cytosol]. Gly-Cys ABC transporters (EC 3.A.1.5.-), encoded by TOL_RS06775 or TOL_RS08905.
- H2O [cytosol] + ATP [cytosol] + Gly-Gln [extracellular space] → ADP [cytosol] + Phosphate [cytosol] + H+ [cytosol] + Gly-Gln [cytosol]. oligopeptide-transporting ATPase (EC 3.6.3.23, 3.A.1.5.-), encoded by TOL_RS06775 or TOL_RS08905.
- H2O [cytosol] + ATP [cytosol] + Vitamin B12r [extracellular space] → ADP [cytosol] + Phosphate [cytosol] + H+ [cytosol] + Vitamin B12r [cytosol]. ATP phosphohydrolase (vitamin B12-importing) (EC 3.6.3.33), encoded by TOL_RS03420.
- Zn2+ [cytosol] + H+ [extracellular space] + K+ [extracellular space] ⇌ Zn2+ [extracellular space] + H+ [cytosol] + K+ [cytosol]. ZN2t4, encoded by TOL_RS08345 and TOL_RS02675 and TOL_RS02645 and dmeF.
- H2O [cytosol] + ATP [cytosol] + Gly-Tyr [extracellular space] → ADP [cytosol] + Phosphate [cytosol] + H+ [cytosol] + Gly-Tyr [cytosol]. Gly-Try ABC transporters (EC 3.A.1.5.-), encoded by TOL_RS06775 or TOL_RS08905.
- H+ [cytosol] + Na+ [extracellular space] ⇌ H+ [extracellular space] + Na+ [cytosol]. Proton sodium antiport, encoded by TOL_RS03755.
- H+ [extracellular space] + Myristic acid [extracellular space] ⇌ H+ [cytosol] + Myristic acid [cytosol]. Tetradecanoate transport via proton symport, encoded by TOL_RS07820.
- Co2+ [cytosol] ⇌ Co2+ [extracellular space]. cobalt transport in/out via permease (no H+), encoded by TOL_RS14405 and corA.
- H2O [cytosol] + ATP [cytosol] + Ala-Leu [extracellular space] → ADP [cytosol] + Phosphate [cytosol] + H+ [cytosol] + Ala-Leu [cytosol]. oligopeptide-transporting ATPase (EC 3.6.3.23, 3.A.1.5.-), encoded by TOL_RS06775 or TOL_RS08905.
- H2O [cytosol] + ATP [cytosol] + Nitrate [extracellular space] → ADP [cytosol] + Phosphate [cytosol] + H+ [cytosol] + Nitrate [cytosol]. nitrate-transporting ATPase (EC 3.6.3.26, 7.3.2.e), encoded by TOL_RS14190.
- H+ [extracellular space] + Nitrate [extracellular space] ⇌ H+ [cytosol] + Nitrate [cytosol]. nitrate transport in via proton symport, encoded by TOL_RS06985.
- H+ [extracellular space] + K+ [extracellular space] + Cd2+ [cytosol] ⇌ H+ [cytosol] + K+ [cytosol] + Cd2+ [extracellular space]. cadminum transport out via antiport, encoded by TOL_RS08345 and TOL_RS02675 and TOL_RS02645 and dmeF.
- H+ [extracellular space] + Aminoethanol [extracellular space] ⇌ H+ [cytosol] + Aminoethanol [cytosol]. ethanolamine transport in/out via proton symport (EC 2.A.3.5.-), encoded by eat.
- H2O [cytosol] + ATP [cytosol] + gly-asp-L [extracellular space] → ADP [cytosol] + Phosphate [cytosol] + H+ [cytosol] + gly-asp-L [cytosol]. oligopeptide-transporting ATPase (EC 3.6.3.23), encoded by TOL_RS06775 or TOL_RS08905.
- H2O [cytosol] + ATP [cytosol] + gly-pro-L [extracellular space] → ADP [cytosol] + Phosphate [cytosol] + H+ [cytosol] + gly-pro-L [cytosol]. Dipeptide transport via ABC system (gly-pro-L) (EC 3.A.1.5.-), encoded by TOL_RS06775 or TOL_RS08905.
- Sulfate [extracellular space] + H+ [extracellular space] ⇌ Sulfate [cytosol] + H+ [cytosol]. sulfate transport in via proton symport (EC 2.A.53.-.-), encoded by TOL_RS09770 and TOL_RS00605.
- H2O [cytosol] + ATP [cytosol] + Gly-Leu [extracellular space] → ADP [cytosol] + Phosphate [cytosol] + H+ [cytosol] + Gly-Leu [cytosol]. Gly-Leu ABC transporters (EC 3.A.1.5.-), encoded by TOL_RS06775 or TOL_RS08905.
- O2 [extracellular space] ⇌ O2 [cytosol]. O2 transport via diffusion, no gene assigned.
- H2O [cytosol] + ATP [cytosol] + Vitamin B12 [extracellular space] → ADP [cytosol] + Phosphate [cytosol] + H+ [cytosol] + Vitamin B12 [cytosol]. Vitamin ABC transport, encoded by TOL_RS03420.
- H+ [extracellular space] + Choline [extracellular space] ⇌ H+ [cytosol] + Choline [cytosol]. choline transport via proton symport, encoded by TOL_RS03660.
- H2O [cytosol] + ATP [cytosol] + gly-glu-L [extracellular space] → ADP [cytosol] + Phosphate [cytosol] + H+ [cytosol] + gly-glu-L [cytosol]. Dipeptide transport via ABC system (gly-glu), encoded by TOL_RS06775 or TOL_RS08905.
- H2O [cytosol] + ATP [cytosol] + Ala-Gln [extracellular space] → ADP [cytosol] + Phosphate [cytosol] + H+ [cytosol] + Ala-Gln [cytosol]. oligopeptide-transporting ATPase (EC 3.6.3.23, 3.A.1.5.-), encoded by TOL_RS06775 or TOL_RS08905.
- H2O [cytosol] + ATP [cytosol] + met-L-ala-L [extracellular space] → ADP [cytosol] + Phosphate [cytosol] + H+ [cytosol] + met-L-ala-L [cytosol]. Dipeptide transport via ABC system (met-ala) (EC 3.A.1.5.-), encoded by TOL_RS06775 or TOL_RS08905.
- H2O [cytosol] + ATP [cytosol] + gly-asn-L [extracellular space] → ADP [cytosol] + Phosphate [cytosol] + H+ [cytosol] + gly-asn-L [cytosol]. Dipeptide transport via ABC system (gly-asn) (EC 3.A.1.5.-), encoded by TOL_RS06775 or TOL_RS08905.
- H+ [extracellular space] + ocdca [extracellular space] ⇌ H+ [cytosol] + ocdca [cytosol]. Octadecanoate transport via proton symport, encoded by TOL_RS07820.
- H2O [cytosol] + ATP [cytosol] + Ala-His [extracellular space] → ADP [cytosol] + Phosphate [cytosol] + H+ [cytosol] + Ala-His [cytosol]. oligopeptide-transporting ATPase (EC 3.6.3.23, 3.A.1.5.-), encoded by TOL_RS06775 or TOL_RS08905.
- CO2 [extracellular space] ⇌ CO2 [cytosol]. CO2 transporter via diffusion, no gene assigned.
- Cl- [extracellular space] → Cl- [cytosol]. chlorideion transport out via diffusion, no gene assigned.
- H2O [cytosol] + ATP [cytosol] + Cu2+ [extracellular space] → ADP [cytosol] + Phosphate [cytosol] + Cu2+ [cytosol] + H+ [cytosol]. Copper transport via ABC system, encoded by TOL_RS08285 and TOL_RS09660 and TOL_RS02735.
- H2O [cytosol] + ATP [cytosol] + Cu2+ [cytosol] → ADP [cytosol] + Phosphate [cytosol] + Cu2+ [extracellular space] + H+ [cytosol]. Copper-transporting ATPase (EC 3.6.3.-, 3.6.3.4, 3.A.3.-.-), encoded by TOL_RS08285 and TOL_RS09660 and TOL_RS02735.
- H2O [cytosol] + ATP [cytosol] + Mg [extracellular space] → ADP [cytosol] + Phosphate [cytosol] + H+ [cytosol] + Mg [cytosol]. Mg2+-importing ATPase (EC 3.6.3.2, 7.2.2.m), no gene assigned.
- Mg [cytosol] ⇌ Mg [extracellular space]. magnesium transport in/out via permease (no H+) (EC 1.A.35.-.-), encoded by TOL_RS14405 and corA.

Genes: TOL_RS16515, TOL_RS08285, TOL_RS02735, TOL_RS06775, TOL_RS08905, TOL_RS09660, TOL_RS05795, TOL_RS17230, cydB, TOL_RS16495, sdhC, petA, TOL_RS17905, TOL_RS01950, TOL_RS07820, TOL_RS03420, TOL_RS08345, TOL_RS02675, TOL_RS02645, dmeF, TOL_RS03755, TOL_RS14405, corA, TOL_RS14190, eat, TOL_RS06985, TOL_RS09770, TOL_RS00605, TOL_RS03660